Pathway: Metabolic pathways - Mycoplasma phocoenae
KEGG pathway mphe01100
Organism: Mycoplasma phocoenae (Prokaryotes > Bacteria > Mycoplasmatota > Mycoplasma)
Projected from a reference pathway through KEGG orthologs, so not all of it need apply to this organism.
Only part of this genome's gene assignments is listed here.
Class: Pathway map

Deoxyribonucleotide biosynthesis, ADP/GDP/CDP/UDP => dATP/dGTP/dCTP/dUTP (module M00053, partly present)
(1) ADP <=> dADP. dADP + Thioredoxin disulfide + H2O <=> Thioredoxin + ADP (R02017, EC 1.17.4.1). Catalysed by ribonucleoside-diphosphate reductase alpha chain: nrdE (HGG69_00665); ribonucleoside-diphosphate reductase beta chain: nrdF (HGG69_00675).
(2) dADP <=> dATP. Reaction R01137.
(3) New starting compound: GDP <=> dGDP. dGDP + Thioredoxin disulfide + H2O <=> GDP + Thioredoxin (R02019, EC 1.17.4.1). Catalysed by ribonucleoside-diphosphate reductase alpha chain: nrdE; ribonucleoside-diphosphate reductase beta chain: nrdF.
(4) dGDP <=> dGTP. Reaction R01857.
(5) New starting compound: CDP <=> dCDP. dCDP + Thioredoxin disulfide + H2O <=> Thioredoxin + CDP (R02024, EC 1.17.4.1). Catalysed by ribonucleoside-diphosphate reductase alpha chain: nrdE; ribonucleoside-diphosphate reductase beta chain: nrdF.
(6) dCDP <=> dCTP. Reaction R02326.
(7) New starting compound: UDP <=> dUDP. dUDP + Thioredoxin disulfide + H2O <=> Thioredoxin + UDP (R02018, EC 1.17.4.1). Catalysed by ribonucleoside-diphosphate reductase alpha chain: nrdE; ribonucleoside-diphosphate reductase beta chain: nrdF.
(8) dUDP <=> dUTP. Reaction R02331.

C1-unit interconversion, prokaryotes (module M00140, partly present)
(1) Tetrahydrofolate <=> 5,10-Methylenetetrahydrofolate. 5,10-Methylenetetrahydrofolate + Glycine + H2O <=> Tetrahydrofolate + L-Serine (R00945, EC 2.1.2.1). Catalysed by glycine hydroxymethyltransferase: HGG69_01245.
(2) 5,10-Methylenetetrahydrofolate <=> 5,10-Methenyltetrahydrofolate. 5,10-Methylenetetrahydrofolate + NADP+ <=> 5,10-Methenyltetrahydrofolate + NADPH (R01220, EC 1.5.1.5). Catalysed by methylenetetrahydrofolate dehydrogenase (NADP+) / methenyltetrahydrofolate cyclohydrolase: HGG69_02860.
(3) 5,10-Methenyltetrahydrofolate <=> 10-Formyltetrahydrofolate. 5,10-Methenyltetrahydrofolate + H2O <=> 10-Formyltetrahydrofolate + H+ (R01655, EC 3.5.4.9). Catalysed by methylenetetrahydrofolate dehydrogenase (NADP+) / methenyltetrahydrofolate cyclohydrolase: HGG69_02860.
(4) 10-Formyltetrahydrofolate <=> Tetrahydrofolate. Reaction R00943.

Further reactions
3-Phospho-D-glyceroyl phosphate <=> D-Glyceraldehyde 3-phosphate. D-Glyceraldehyde 3-phosphate + Orthophosphate + NAD+ <=> 3-Phospho-D-glyceroyl phosphate + NADH + H+ (R01061, EC 1.2.1.12). Catalysed by glyceraldehyde 3-phosphate dehydrogenase (phosphorylating): gap (HGG69_02700).
D-Ribose 5-phosphate <=> D-Ribulose 5-phosphate (R01056, EC 5.3.1.6). Catalysed by ribose 5-phosphate isomerase B: HGG69_00445.
Dihydrofolate <=> Tetrahydrofolate. Tetrahydrofolate + NAD+ <=> Dihydrofolate + NADH + H+ (R00936, EC 1.5.1.3). Catalysed by dihydrofolate reductase: HGG69_00140.
Dihydrofolate <=> Tetrahydrofolate. Tetrahydrofolate + NADP+ <=> Dihydrofolate + NADPH + H+ (R00939, EC 1.5.1.3). Catalysed by dihydrofolate reductase: HGG69_00140.
2-Phospho-D-glycerate <=> Phosphoenolpyruvate. 2-Phospho-D-glycerate <=> Phosphoenolpyruvate + H2O (R00658, EC 4.2.1.11). Catalysed by enolase 1/2/3: eno (HGG69_00500).
Phosphoenolpyruvate <=> Pyruvate. ATP + Pyruvate <=> ADP + Phosphoenolpyruvate (R00200, EC 2.7.1.40). Catalysed by pyruvate kinase: pyk (HGG69_01360).
Glycine <=> Ammonia. Glycine + Tetrahydrofolate + NAD+ <=> 5,10-Methylenetetrahydrofolate + Ammonia + CO2 + NADH + H+ (R01221, EC 1.4.1.27). Catalysed by dihydrolipoyl dehydrogenase: lpdA (HGG69_02905).
Guanosine <=> alpha-D-Ribose 1-phosphate. Guanosine + Orthophosphate <=> Guanine + alpha-D-Ribose 1-phosphate (R02147, EC 2.4.2.1). Catalysed by purine-nucleoside phosphorylase: deoD (HGG69_01565).
Riboflavin <=> FMN. ATP + Riboflavin <=> ADP + FMN (R00549, EC 2.7.1.26). Catalysed by riboflavin kinase / FMN adenylyltransferase: HGG69_02620.
FMN <=> FAD. ATP + FMN <=> Diphosphate + FAD (R00161, EC 2.7.7.2). Catalysed by riboflavin kinase / FMN adenylyltransferase: HGG69_02620.
Adenylyl-[sulfur-carrier protein] <=> Thiocarboxy-[sulfur-carrier protein]. [Enzyme]-S-sulfanylcysteine + Adenylyl-[sulfur-carrier protein] + Reduced acceptor <=> AMP + Thiocarboxy-[sulfur-carrier protein] + [Enzyme]-cysteine + Acceptor (R07461, EC 2.8.1.4). Catalysed by tRNA uracil 4-sulfurtransferase: thiI (HGG69_02670).
Deamino-NAD+ <=> NAD+. ATP + Deamino-NAD+ + Ammonia <=> AMP + Diphosphate + NAD+ (R00189, EC 6.3.1.5). Catalysed by NAD+ synthase: nadE (HGG69_01205).
Enzyme N6-(dihydrolipoyl)lysine <=> Enzyme N6-(lipoyl)lysine. Enzyme N6-(dihydrolipoyl)lysine + NAD+ <=> Enzyme N6-(lipoyl)lysine + NADH + H+ (R07618, EC 1.8.1.4). Catalysed by dihydrolipoyl dehydrogenase: lpdA.
5-Formyl-5,6,7,8-tetrahydromethanopterin <=> 5,10-Methenyltetrahydromethanopterin. 5,10-Methenyltetrahydromethanopterin + H2O <=> 5-Formyl-5,6,7,8-tetrahydromethanopterin + H+ (R03464, EC 3.5.4.27). Catalysed by methenyltetrahydromethanopterin cyclohydrolase: HGG69_02450.
Inosine <=> Hypoxanthine. Inosine + Orthophosphate <=> Hypoxanthine + alpha-D-Ribose 1-phosphate (R01863, EC 2.4.2.1). Catalysed by purine-nucleoside phosphorylase: deoD.
Thiamin monophosphate <=> Thiamine. Thiamin monophosphate + H2O <=> Thiamine + Orthophosphate (R02135, EC 3.1.3.100). Catalysed by ribosome biogenesis GTPase / thiamine phosphate phosphatase: rsgA (HGG69_00900).
dUMP <=> dTMP. dUMP + 5,10-Methylenetetrahydrofolate <=> Dihydrofolate + dTMP (R02101, EC 2.1.1.45). Catalysed by thymidylate synthase: HGG69_00145.
Carbamoyl phosphate <=> L-Citrulline. Carbamoyl phosphate + L-Ornithine <=> Orthophosphate + L-Citrulline (R01398, EC 2.1.3.3). Catalysed by ornithine carbamoyltransferase: argF (HGG69_01190).
Dephospho-CoA <=> CoA. ATP + Dephospho-CoA <=> ADP + CoA (R00130, EC 2.7.1.24). Catalysed by dephospho-CoA kinase: coaE (HGG69_02685).
GMP <=> GDP. ATP + GMP <=> ADP + GDP (R00332, EC 2.7.4.8). Catalysed by guanylate kinase: gmk (HGG69_00915).
UMP <=> UDP. ATP + UMP <=> ADP + UDP (R00158, EC 2.7.4.22). Catalysed by uridylate kinase: HGG69_00835.
Dihydrolipoylprotein <=> Lipoylprotein. Dihydrolipoylprotein + NAD+ <=> Lipoylprotein + NADH + H+ (R03815, EC 1.8.1.4). Catalysed by dihydrolipoyl dehydrogenase: lpdA.
2-Oxoadipate <=> Glutaryl-CoA. 2-Oxoadipate + CoA + NAD+ <=> Glutaryl-CoA + CO2 + NADH + H+ (R01933, EC 1.2.1.-). Catalysed by dihydrolipoyl dehydrogenase: lpdA.
Octanoic acid <=> [Lipoyl-carrier protein E2]-N6-octanoyl-L-lysine. ATP + Octanoic acid + Lipoyl-carrier protein E2 <=> [Lipoyl-carrier protein E2]-N6-octanoyl-L-lysine + AMP + Diphosphate (R12429, EC 6.3.1.20). Catalysed by lipoate---protein ligase: HGG69_00210.
Pyruvate <=> Acetyl-CoA. Pyruvate + CoA + NAD+ <=> Acetyl-CoA + CO2 + NADH + H+ (R00209, EC 1.2.1.104). Catalysed by pyruvate dehydrogenase E1 component subunit alpha: pdhA (HGG69_00790); pyruvate dehydrogenase E1 component subunit beta: HGG69_00795; dihydrolipoyl dehydrogenase: lpdA.
Phosphoenolpyruvate <=> Pyruvate. Nucleoside triphosphate + Pyruvate <=> NDP + Phosphoenolpyruvate (R02320, EC 2.7.1.40). Catalysed by pyruvate kinase: pyk.
2-Oxoglutarate <=> Succinyl-CoA. 2-Oxoglutarate + CoA + NAD+ <=> Succinyl-CoA + CO2 + NADH + H+ (R08549, EC 1.2.1.105). Catalysed by dihydrolipoyl dehydrogenase: lpdA.
GDP <=> GTP. GTP + Pyruvate <=> GDP + Phosphoenolpyruvate (R00430, EC 2.7.1.40). Catalysed by pyruvate kinase: pyk.
Guanine <=> GMP. GMP + Diphosphate <=> Guanine + 5-Phospho-alpha-D-ribose 1-diphosphate (R01229, EC 2.4.2.8). Catalysed by hypoxanthine phosphoribosyltransferase: hpt (HGG69_01685).
Xanthine <=> Xanthosine 5'-phosphate. Xanthosine 5'-phosphate + Diphosphate <=> Xanthine + 5-Phospho-alpha-D-ribose 1-diphosphate (R02142, EC 2.4.2.8). Catalysed by hypoxanthine phosphoribosyltransferase: hpt.
Xanthosine <=> Xanthine. Xanthosine + Orthophosphate <=> Xanthine + alpha-D-Ribose 1-phosphate (R02297, EC 2.4.2.1). Catalysed by purine-nucleoside phosphorylase: deoD.
dGTP <=> dGMP. dGTP + H2O <=> dGMP + Diphosphate (R01855, EC 3.6.1.-). Catalysed by XTP/dITP diphosphohydrolase: rdgB (HGG69_02900).
Deoxyguanosine <=> Guanine. Deoxyguanosine + Orthophosphate <=> Guanine + 2-Deoxy-D-ribose 1-phosphate (R01969, EC 2.4.2.1). Catalysed by purine-nucleoside phosphorylase: deoD.
Dihydrofolate <=> Folate. Dihydrofolate + NAD+ <=> Folate + NADH + H+ (R02235, EC 1.5.1.3). Catalysed by dihydrofolate reductase: HGG69_00140.
Folate <=> Tetrahydrofolate. Tetrahydrofolate + 2 NAD+ <=> Folate + 2 NADH + 2 H+ (R00937, EC 1.5.1.3). Catalysed by dihydrofolate reductase: HGG69_00140.
Tetrahydrofolate <=> 10-Formyltetrahydrofolate. L-Methionyl-tRNA + 10-Formyltetrahydrofolate <=> Tetrahydrofolate + N-Formylmethionyl-tRNA (R03940, EC 2.1.2.9). Catalysed by methionyl-tRNA formyltransferase: fmt (HGG69_00125).
Folate <=> Tetrahydrofolate. Tetrahydrofolate + 2 NADP+ <=> Folate + 2 NADPH + 2 H+ (R00940, EC 1.5.1.3). Catalysed by dihydrofolate reductase: HGG69_00140.
Dihydrofolate <=> Folate. Dihydrofolate + NADP+ <=> Folate + NADPH + H+ (R02236, EC 1.5.1.3). Catalysed by dihydrofolate reductase: HGG69_00140.
Adenosine <=> Adenine. Adenosine + Orthophosphate <=> Adenine + alpha-D-Ribose 1-phosphate (R01561, EC 2.4.2.1). Catalysed by purine-nucleoside phosphorylase: deoD.
dATP <=> dADP. dATP + Pyruvate <=> dADP + Phosphoenolpyruvate (R01138, EC 2.7.1.40). Catalysed by pyruvate kinase: pyk.
Deoxyadenosine <=> Adenine. Deoxyadenosine + Orthophosphate <=> Adenine + 2-Deoxy-D-ribose 1-phosphate (R02557, EC 2.4.2.1). Catalysed by purine-nucleoside phosphorylase: deoD.
Hypoxanthine <=> Deoxyinosine. Deoxyinosine + Orthophosphate <=> Hypoxanthine + 2-Deoxy-D-ribose 1-phosphate (R02748, EC 2.4.2.1). Catalysed by purine-nucleoside phosphorylase: deoD.
IMP <=> Hypoxanthine. IMP + Diphosphate <=> Hypoxanthine + 5-Phospho-alpha-D-ribose 1-diphosphate (R01132, EC 2.4.2.8). Catalysed by hypoxanthine phosphoribosyltransferase: hpt.
alpha-D-Glucose <=> Dextrin. Dextrin + H2O <=> D-Glucose + Dextrin (R01791, EC 3.2.1.10). Catalysed by oligo-1,6-glucosidase: HGG69_02165.
Cytidine <=> Uridine. Cytidine + H2O <=> Uridine + Ammonia (R01878, EC 3.5.4.5). Catalysed by cytidine deaminase: cdd (HGG69_01505).
CDP <=> CMP. ATP + CMP <=> ADP + CDP (R00512, EC 2.7.4.25). Catalysed by CMP/dCMP kinase: cmk (HGG69_01420).
L-Serine <=> 5,10-Methylenetetrahydromethanopterin. L-Serine + 5,6,7,8-Tetrahydromethanopterin <=> 5,10-Methylenetetrahydromethanopterin + Glycine + H2O (R09099, EC 2.1.2.1). Catalysed by glycine hydroxymethyltransferase: HGG69_01245.
alpha-D-Ribose 1-phosphate <=> D-Ribose 5-phosphate (R01057, EC 5.4.2.7). Catalysed by phosphopentomutase: HGG69_01350.
UMP <=> Uracil. UMP + Diphosphate <=> Uracil + 5-Phospho-alpha-D-ribose 1-diphosphate (R00966, EC 2.4.2.9). Catalysed by uracil phosphoribosyltransferase: upp (HGG69_01580).
Thiamin diphosphate <=> Thiamin monophosphate. Thiamin diphosphate + H2O <=> Thiamin monophosphate + Orthophosphate (R00615, EC 3.6.1.-). Catalysed by ribosome biogenesis GTPase / thiamine phosphate phosphatase: rsgA.
Sucrose <=> D-Glucose + D-Fructose. Sucrose + H2O <=> D-Fructose + D-Glucose (R00801, EC 3.2.1.10). Catalysed by oligo-1,6-glucosidase: HGG69_02165.
Nicotinate D-ribonucleotide <=> Nicotinate. Nicotinate D-ribonucleotide + Diphosphate + ADP + Orthophosphate <=> Nicotinate + 5-Phospho-alpha-D-ribose 1-diphosphate + ATP + H2O + H+ (R01724, EC 6.3.4.21). Catalysed by nicotinate phosphoribosyltransferase: HGG69_00590.
Nicotinate D-ribonucleoside <=> Nicotinate. Nicotinate D-ribonucleoside + Orthophosphate <=> Nicotinate + alpha-D-Ribose 1-phosphate + H+ (R02295, EC 2.4.2.1). Catalysed by purine-nucleoside phosphorylase: deoD.
dGDP <=> dGTP. dGTP + Pyruvate <=> dGDP + Phosphoenolpyruvate (R01858, EC 2.7.1.40). Catalysed by pyruvate kinase: pyk.
dGDP <=> dGMP. ATP + dGMP <=> ADP + dGDP (R02090, EC 2.7.4.8). Catalysed by guanylate kinase: gmk.
dCDP <=> dCMP. ATP + dCMP <=> ADP + dCDP (R01665, EC 2.7.4.25). Catalysed by CMP/dCMP kinase: cmk.
L-Citrulline <=> L-Arginine. L-Arginine + H2O <=> L-Citrulline + Ammonia (R00552, EC 3.5.3.6). Catalysed by arginine deiminase: arcA (HGG69_01265).
Thymidine <=> dTMP. ATP + Thymidine <=> ADP + dTMP (R01567, EC 2.7.1.21). Catalysed by thymidine kinase: HGG69_02745.
Tetrahydrobiopterin <=> 7,8-Dihydrobiopterin. Tetrahydrobiopterin + NADP+ <=> 7,8-Dihydrobiopterin + NADPH + H+ (R11765, EC 1.5.1.3). Catalysed by dihydrofolate reductase: HGG69_00140.
sn-Glycerol 3-phosphate <=> Glycerol. ATP + Glycerol <=> ADP + sn-Glycerol 3-phosphate (R00847, EC 2.7.1.30). Catalysed by glycerol kinase: glpK (HGG69_00805).
sn-Glycerol 3-phosphate <=> 1-Acyl-sn-glycerol 3-phosphate. Acyl phosphate + sn-Glycerol 3-phosphate <=> 1-Acyl-sn-glycerol 3-phosphate + Orthophosphate (R12241, EC 2.3.1.275). Catalysed by acyl phosphate:glycerol-3-phosphate acyltransferase: plsY (HGG69_01340).
CDP-diacylglycerol <=> Phosphatidylglycerophosphate. CDP-diacylglycerol + sn-Glycerol 3-phosphate <=> CMP + Phosphatidylglycerophosphate (R01801, EC 2.7.8.5). Catalysed by CDP-diacylglycerol---glycerol-3-phosphate 3-phosphatidyltransferase: pgsA (HGG69_02195).
Cardiolipin <=> Phosphatidylglycerol. 2 Phosphatidylglycerol <=> Cardiolipin + Glycerol (R07390, EC 2.7.8.-). Catalysed by cardiolipin synthase A/B: HGG69_00735.
Peptide <=> L-Proline. Peptide + H2O <=> L-Proline + Peptide (R00135, EC 3.4.11.5). Catalysed by proline iminopeptidase: pip (HGG69_00100).
L-Asparagine <=> L-Aspartate. ATP + L-Aspartate + Ammonia <=> AMP + Diphosphate + L-Asparagine (R00483, EC 6.3.1.1). Catalysed by aspartate--ammonia ligase: HGG69_00135.
ITP <=> IMP. ITP + H2O <=> IMP + Diphosphate (R00720, EC 3.6.1.66). Catalysed by XTP/dITP diphosphohydrolase: rdgB.
Nicotinamide-beta-riboside <=> Nicotinamide. Nicotinamide-beta-riboside + Orthophosphate <=> Nicotinamide + alpha-D-Ribose 1-phosphate (R02294, EC 2.4.2.1). Catalysed by purine-nucleoside phosphorylase: deoD.
Deoxycytidine <=> Deoxyuridine. Deoxycytidine + H2O <=> Deoxyuridine + Ammonia (R02485, EC 3.5.4.5). Catalysed by cytidine deaminase: cdd.
Deoxyuridine <=> dUMP. ATP + Deoxyuridine <=> ADP + dUMP (R02099, EC 2.7.1.21). Catalysed by thymidine kinase: HGG69_02745.
Deoxyuridine <=> Uracil. Deoxyuridine + Orthophosphate <=> Uracil + 2-Deoxy-D-ribose 1-phosphate (R02484, EC 2.4.2.1). Catalysed by purine-nucleoside phosphorylase: deoD.
2-Deoxy-D-ribose 1-phosphate <=> 2-Deoxy-D-ribose 5-phosphate (R02749, EC 5.4.2.7). Catalysed by phosphopentomutase: HGG69_01350.
2-Deoxy-D-ribose 5-phosphate <=> D-Glyceraldehyde 3-phosphate. 2-Deoxy-D-ribose 5-phosphate <=> D-Glyceraldehyde 3-phosphate + Acetaldehyde (R01066, EC 4.1.2.4). Catalysed by deoxyribose-phosphate aldolase: deoC (HGG69_01575).
XTP <=> Xanthosine 5'-phosphate. XTP + H2O <=> Xanthosine 5'-phosphate + Diphosphate (R02720, EC 3.6.1.66). Catalysed by XTP/dITP diphosphohydrolase: rdgB.
D-Allose 6-phosphate <=> D-Allulose 6-phosphate (R09030, EC 5.3.1.6). Catalysed by ribose 5-phosphate isomerase B: HGG69_00445.
L-Selenocysteine <=> L-Alanine + Hydrogen selenide. L-Selenocysteine + Reduced acceptor <=> Hydrogen selenide + L-Alanine + Acceptor (R03599, EC 4.4.1.16). Catalysed by cysteine desulfurase / selenocysteine lyase: HGG69_02440.
Glutaminyl-tRNA <=> L-Glutamyl-tRNA(Gln). Glutaminyl-tRNA + L-Glutamate + Orthophosphate + ADP <=> L-Glutamyl-tRNA(Gln) + L-Glutamine + ATP + H2O (R03905, EC 6.3.5.7). Catalysed by aspartyl-tRNA(Asn)/glutamyl-tRNA(Gln) amidotransferase subunit A: gatA (HGG69_01475); aspartyl-tRNA(Asn)/glutamyl-tRNA(Gln) amidotransferase subunit B: gatB (HGG69_01480).
(R)-Lipoate <=> Lipoyl-AMP. ATP + (R)-Lipoate <=> Diphosphate + Lipoyl-AMP (R07770, EC 6.3.1.20). Catalysed by lipoate---protein ligase: HGG69_00210.
(R)-Lipoate <=> Enzyme N6-(lipoyl)lysine. ATP + (R)-Lipoate + [Lipoyl-carrier protein]-L-lysine <=> Protein N6-(lipoyl)lysine + AMP + Diphosphate (R11143, EC 6.3.1.20). Catalysed by lipoate---protein ligase: HGG69_00210.
Isomaltose <=> D-Glucose. Isomaltose + H2O <=> alpha-D-Glucose + D-Glucose (R01718, EC 3.2.1.10). Catalysed by oligo-1,6-glucosidase: HGG69_02165.
Acyl-[acyl-carrier protein] <=> Acyl phosphate. Acyl-[acyl-carrier protein] + Orthophosphate <=> Acyl phosphate + Acyl-carrier protein (R12240, EC 2.3.1.274). Catalysed by phosphate acyltransferase: plsX (HGG69_02920).
(R)-Lipoate <=> Lipoylprotein. ATP + (R)-Lipoate + Glycine cleavage system H <=> Lipoylprotein + AMP + Diphosphate (R12433, EC 6.3.1.20). Catalysed by lipoate---protein ligase: HGG69_00210.
Dihydrolipoate <=> Dihydrolipoyl-AMP. ATP + Dihydrolipoate <=> Dihydrolipoyl-AMP + Diphosphate (R12434). Catalysed by lipoate---protein ligase: HGG69_00210.

Other genes on the map
atpF (HGG69_01530): F-type H+-transporting ATPase subunit b [K02109]
atpE (HGG69_01525): F-type H+-transporting ATPase subunit c [K02110]
atpD (HGG69_01550): F-type H+/Na+-transporting ATPase subunit beta [K02112; EC 7.1.2.2, 7.2.2.1]
atpG (HGG69_01545): F-type H+-transporting ATPase subunit gamma [K02115]

Modules complete in this genome
Glycolysis, core module involving three-carbon compounds (M00002)
F-type ATPase, prokaryotes and chloroplasts (M00157)
